One subsystem of 1229492.3 (emmamglass/PATHGENN), a genome-scale metabolic model of Staphylococcus aureus 08BA02176: 3 reactions and 2 genes.
The model file names no subsystems; reactions are grouped by the subsystem or pathway that their identifiers have in BiGG, VMH, KEGG or MetaCyc, so a group may be only a fragment of its pathway.
The model names genes by KEGG entries, such as sud:ST398NM01_2612. These are probably homologs, not this organism's own genes.

1. 4,4'-Diapophytoene:Fad Oxidoreductase, EC 1.3.8.2
   FADH2 + (4E,6E,8E,10E,12E,14E,16E,18E,20E)-2,6,10,15,19,23-hexamethyltetracosa-2,4,6,8,10,12,14,16,18,20,22-undecaene → 4,4'-Diaponeurosporene + FAD  (cytosol)
   Genes: sud:ST398NM01_2612

2. Presqualene-Diphosphate Diphosphate-Lyase (15-Cis-4,4'-Diapophytoene-Forming), EC 2.5.1.96
   Presqualene diphosphate → PPi + H+ + Dehydrosqualene  (cytosol)
   Genes: sug:SAPIG2613

3. 4,4'-Diapophytoene:Fad Oxidoreductase, EC 1.3.8.2
   Dehydrosqualene → 4,4'-Diaponeurosporene + 6 H+  (cytosol)
   Genes: sud:ST398NM01_2612

Genes: sud:ST398NM01_2612, sug:SAPIG2613

Subsystem: Carotenoid biosynthesis